bin_64_operams (gzampieri/coco_paper): Nitrogen metabolism
Organism: an organism or community that the file does not name
6 reactions and 4 genes.
The model file names no subsystems; reactions are grouped by the subsystem or pathway that their identifiers have in BiGG, VMH, KEGG or MetaCyc, so a group may be only a fragment of its pathway.

1. Carbamate kinase (CBMKr), EC 2.7.2.2
   ATP + CO2 + Ammonium ⇌ ADP + Carbamoyl phosphate + 2 H+  (cytosol)
   Genes: bin_64_operams__37_5

2. NADH:flavorubredoxin oxidoreductase (NHFRBO), EC 1.7.1.14
   H+ + NADH + 2 Nitric oxide → H2O + Nitrous oxide + NAD+  (cytosol)
   Genes: bin_64_operams__12_24

3. Nitrous oxide reductase (nadh) (N2OR), EC 1.7.99.6
   H+ + Nitrous oxide + NADH → H2O + NAD+ + Nitrogen  (cytosol)
   Genes: bin_64_operams__3_41

4. Nitric oxide reductase (rubredoxin) (NORRDX)
   2 H+ + 2 Nitric oxide + 2 Rubredoxin reduced → H2O + Nitrous oxide + 2 Rubredoxin oxidized  (cytosol)
   Genes: bin_64_operams__12_24 or (bin_64_operams__12_24 and bin_64_operams__15_8)

5. Nitrite Reductase (Ubiquinole-8, periplasm) (NTRIR3pp)
   3 Ubiquinol-8 [cytosol] + 2 H+ [periplasm] + Nitrite [periplasm] → 3 Ubiquinone-8 [cytosol] + 2 H2O [periplasm] + Ammonium [periplasm]

6. Nitrite Reductase (Menaquinole-8, periplasm) (NTRIR4pp)
   3 Menaquinol 8 [cytosol] + 2 H+ [periplasm] + Nitrite [periplasm] → 3 Menaquinone 8 [cytosol] + 2 H2O [periplasm] + Ammonium [periplasm]